One subsystem of Model Exported from COBRA Toolbox (emilpaulitz/PCM), a genome-scale metabolic model of an organism or community that the file does not name: 5 reactions and 1 gene.

1. (S)-3-hydroxy-3-methylglutaryl-CoA acetoacetate-lyase (acetyl-CoA-forming)
   (S)-3-Hydroxy-3-methylglutaryl-CoA → [FA0705] CoA 2:0 [Acetyl coenzyme A] + 4 H+, proton + Acetoacetate  (chloroplast)
   Note: Evidence and GPR from Uniprot or BRENDA

2. (S)-3-hydroxy-3-methylglutaryl-CoA hydro-lyase (trans-3-methylglutaconyl-CoA-forming)
   (S)-3-Hydroxy-3-methylglutaryl-CoA → H2O, water + 3-Methylglutaconyl-CoA  (chloroplast)
   Note: Evidence and GPR from Uniprot or BRENDA

3. L-Leucine:2-oxoglutarate aminotransferase, EC 2.6.1.42
   alpha-Ketoglutarate, 2-Oxoglutarate + L-Leucine → Glutamate + 4-Methyl-2-oxopentanoate  (chloroplast)
   Genes: ATN13_3G45390

4. L-Leucine:2-oxoglutarate aminotransferase (reversible), EC 2.6.1.42
   Glutamate + 4-Methyl-2-oxopentanoate → alpha-Ketoglutarate, 2-Oxoglutarate + L-Leucine  (chloroplast)
   Genes: ATN13_3G45390

5. 4-methyl-2-oxopentanoate:NAD+ oxidoreductase (CoA-mehtylpropanoylating)
   4-Methyl-2-oxopentanoate + Coenzyme A + Nicotinamide adenine dinucleotide → Nicotinamide adenine dinucleotide - reduced + 3-Methylbutanoyl-CoA + CO2, carbon dioxide  (chloroplast)
   Note: Evidence and GPR from Uniprot or BRENDA

Subsystem: MetaCyc:L-leucine degradation I